Transport, ABC system in an organism or community that the file does not name
Subsystem of GCF_015550705.1 (pascalaldo/bigg_models_data), a genome-scale metabolic model of an organism or community that the file does not name. It holds 8 reactions and 3 genes.
The model file names no subsystems; reactions are grouped by the subsystem or pathway that their identifiers have in BiGG, VMH, KEGG or MetaCyc, so a group may be only a fragment of its pathway.

1. L Alaninylglutamate  LalaLglu  transport via ABC system  periplasm (ALAGLUabcpp)
   L-alanine-L-glutamate [periplasm] + ATP [cytosol] + H2O [cytosol] => L-alanine-L-glutamate [cytosol] + ADP [cytosol] + H+ [cytosol] + Phosphate [cytosol]
   Genes: CLOINNGCF_015550705_02115 or (CLOINNGCF_015550705_02110 and CLOINNGCF_015550705_02115)

2. Beta alanyl L alanine transport via ABC system  periplasm (BALAALAabcpp)
   ATP [cytosol] + Beta alanylL alanine [periplasm] + H2O [cytosol] => ADP [cytosol] + Beta alanylL alanine [cytosol] + H+ [cytosol] + Phosphate [cytosol]
   Genes: CLOINNGCF_015550705_02115 or (CLOINNGCF_015550705_02110 and CLOINNGCF_015550705_02115)

3. Beta alanyl beta alanine transport via ABC system  periplasm (BALABALAabcpp)
   ATP [cytosol] + Beta alanyl beta alanine [periplasm] + H2O [cytosol] => ADP [cytosol] + Beta alanyl beta alanine [cytosol] + H+ [cytosol] + Phosphate [cytosol]
   Genes: CLOINNGCF_015550705_02115 or (CLOINNGCF_015550705_02110 and CLOINNGCF_015550705_02115)

4. Beta alanyl L glycine transport via ABC system  periplasm (BALAGLYabcpp)
   ATP [cytosol] + Beta alanylL glycine [periplasm] + H2O [cytosol] => ADP [cytosol] + Beta alanylL glycine [cytosol] + H+ [cytosol] + Phosphate [cytosol]
   Genes: CLOINNGCF_015550705_02115 or (CLOINNGCF_015550705_02110 and CLOINNGCF_015550705_02115)

5. Beta alanyl L leucine transport via ABC system  periplasm (BALALEUabcpp)
   ATP [cytosol] + Beta alanylL leucine [periplasm] + H2O [cytosol] => ADP [cytosol] + Beta alanylL leucine [cytosol] + H+ [cytosol] + Phosphate [cytosol]
   Genes: CLOINNGCF_015550705_02115 or (CLOINNGCF_015550705_02110 and CLOINNGCF_015550705_02115)

6. Beta alanyl L alanine transport via ABC system  periplasm (BLAMDabcpp)
   ATP [cytosol] + Beta Alaninamide [periplasm] + H2O [cytosol] => ADP [cytosol] + Beta Alaninamide [cytosol] + H+ [cytosol] + Phosphate [cytosol]
   Genes: CLOINNGCF_015550705_02115 or (CLOINNGCF_015550705_02110 and CLOINNGCF_015550705_02115)

7. Carnosine transport via ABC system  periplasm (CARNabcpp)
   ATP [cytosol] + L-Carnosine [periplasm] + H2O [cytosol] => ADP [cytosol] + L-Carnosine [cytosol] + H+ [cytosol] + Phosphate [cytosol]
   Genes: CLOINNGCF_015550705_02115 or (CLOINNGCF_015550705_02110 and CLOINNGCF_015550705_02115)

8. Urea transport via ABC system (periplasm) (UREAabcpp)
   ATP [cytosol] + H2O [cytosol] + Urea [periplasm] => ADP [cytosol] + H+ [cytosol] + Phosphate [cytosol] + Urea [cytosol]
   Genes: CLOINNGCF_015550705_09750